One subsystem of 1217694.0 (lanl/friendlyNets), a genome-scale metabolic model of Acinetobacter sp. CIP 64.2: 14 reactions and 15 genes.
The model file names no subsystems; reactions are grouped by the subsystem or pathway that their identifiers have in BiGG, VMH, KEGG or MetaCyc, so a group may be only a fragment of its pathway.

1. Hexanoyl-CoA:acetyl-CoA C-acyltransferase, EC 2.3.1.16
   Hexanoyl-CoA + Acetyl-CoA <=> 3-Oxooctanoyl-CoA + CoA  (cytosol)
   Genes: ENX17329.1 or ENX16049.1 or ENX12049.1 or ENX12038.1

2. (S)-Hydroxydecanoyl-CoA hydro-lyase, EC 4.2.1.17, 4.2.1.74
   (S)-Hydroxydecanoyl-CoA <=> (2E)-Decenoyl-CoA + H2O  (cytosol)
   Genes: ENX12229.1 or ENX17416.1 or ENX17546.1 or ENX13362.1 or ENX14443.1 or ENX16286.1 or ENX17328.1

3. (S)-3-Hydroxydodecanoyl-CoA hydro-lyase, EC 4.2.1.17, 4.2.1.74
   (S)-3-Hydroxydodecanoyl-CoA <=> H2O + (2E)-Dodecenoyl-CoA  (cytosol)
   Genes: ENX12229.1 or ENX17416.1 or ENX17546.1 or ENX13362.1 or ENX14443.1 or ENX16286.1 or ENX17328.1

4. (S)-3-Hydroxyhexadecanoyl-CoA hydro-lyase, EC 4.2.1.17, 4.2.1.74
   (S)-3-Hydroxyhexadecanoyl-CoA <=> (2E)-Hexadecenoyl-CoA + H2O  (cytosol)
   Genes: ENX12229.1 or ENX17416.1 or ENX17546.1 or ENX13362.1 or ENX14443.1 or ENX16286.1 or ENX17328.1

5. Octanoyl-CoA:acetyl-CoA C-acyltransferase, EC 2.3.1.16
   Acetyl-CoA + Octanoyl-CoA <=> 3-Oxodecanoyl-CoA + CoA  (cytosol)
   Genes: ENX17329.1 or ENX16049.1 or ENX12049.1 or ENX12038.1 or ENX17329.1 or ENX16049.1 or ENX12049.1 or ENX12038.1

6. myristoyl-CoA:acetylCoA C-myristoyltransferase, EC 2.3.1.155, 2.3.1.16
   Acetyl-CoA + Myristoyl-CoA <=> 3-Oxopalmitoyl-CoA + CoA  (cytosol)
   Genes: ENX17329.1 or ENX16049.1 or ENX12049.1 or ENX12038.1

7. (S)-Hydroxyoctanoyl-CoA hydro-lyase, EC 4.2.1.17, 4.2.1.74
   (S)-Hydroxyoctanoyl-CoA <=> H2O + (2E)-Octenoyl-CoA  (cytosol)
   Genes: ENX12229.1 or ENX17416.1 or ENX17546.1 or ENX13362.1 or ENX14443.1 or ENX16286.1 or ENX17328.1

8. Decanoyl-CoA:acetyl-CoA C-acyltransferase, EC 2.3.1.16
   Acetyl-CoA + Decanoyl-CoA <=> 3-Oxododecanoyl-CoA + CoA  (cytosol)
   Genes: ENX17329.1 or ENX16049.1 or ENX12049.1 or ENX12038.1 or ENX17329.1 or ENX16049.1 or ENX12049.1 or ENX12038.1

9. (S)-Hydroxyhexanoyl-CoA:NAD+ oxidoreductase, EC 1.1.1.211, 1.1.1.35
   (S)-Hydroxyhexanoyl-CoA + NAD <=> 3-Oxohexanoyl-CoA + NADH + H+  (cytosol)
   Genes: ENX17328.1 or ENX12050.1

10. butanoyl-CoA:acetyl-CoA C-butanoyltransferase, EC 2.3.1.16, 2.3.1.9
   Acetyl-CoA + Butyryl-CoA <=> CoA + 3-Oxohexanoyl-CoA  (cytosol)
   Genes: ENX17329.1 or ENX16049.1 or ENX12049.1 or ENX12038.1 or ENX17830.1 or ENX13155.1 or ENX12049.1 or ENX12038.1

11. Palmitoyl-CoA hydrolase, EC 3.1.2.2, 3.1.2.22
   H2O + Palmitoyl-CoA => CoA + H+ + Palmitate  (cytosol)
   Genes: ENX18315.1

12. (S)-3-Hydroxytetradecanoyl-CoA hydro-lyase, EC 4.2.1.17, 4.2.1.74
   (S)-3-Hydroxytetradecanoyl-CoA <=> H2O + (2E)-Tetradecenoyl-CoA  (cytosol)
   Genes: ENX12229.1 or ENX17416.1 or ENX17546.1 or ENX13362.1 or ENX14443.1 or ENX16286.1 or ENX17328.1

13. (S)-Hydroxyhexanoyl-CoA hydro-lyase, EC 4.2.1.-, 4.2.1.17, 4.2.1.74
   (S)-Hydroxyhexanoyl-CoA <=> H2O + (2E)-Hexenoyl-CoA  (cytosol)
   Genes: ENX12229.1 or ENX17416.1 or ENX17546.1 or ENX13362.1 or ENX14443.1 or ENX16286.1 or ENX17328.1

14. Lauroyl-CoA:acetyl-CoA C-acyltransferase, EC 2.3.1.16
   Acetyl-CoA + Lauroyl-CoA <=> 3-Oxotetradecanoyl-CoA + CoA  (cytosol)
   Genes: ENX17329.1 or ENX16049.1 or ENX12049.1 or ENX12038.1 or ENX17329.1 or ENX16049.1 or ENX12049.1 or ENX12038.1

Subsystem: Fatty acid elongation